# De Novo Triacylglycerol Biosynthesis TG(10:0/13:0/12:0) (SMP0026909, PW027784)

Organism: Homo sapiens
Category: Metabolite Pathway / Metabolic

## Summary
A triglyceride (TG, triacylglycerol, TAG, or triacylglyceride) is an ester derived from glycerol and three fatty acids. Triglycerides are the main constituents of body fat in humans and other animals, as well as vegetable fat. They are also present in the blood to enable the bidirectional transference of adipose fat and blood glucose from the liver, and are a major component of human skin oils. (Wikipedia) De novo biosynthesis of triglycerides is also known as the phosphatidic acid pathway, and it is mainly associated with the liver and adipose tissue. All membrane-localized enzymes are coloured dark green in the image. First, dihydroxyacetone phosphate (or glycerone phosphate) from glycolysis is used by the cytosolic enzyme glycerol-3-phosphate dehydrogenase [NAD(+)] to synthesize sn-glycerol 3-phosphate. Second, the mitochondrial outer membrane enzyme glycerol-3-phosphate acyltransferase esterifies an acyl-group to the sn-1 position of sn-glycerol 3-phosphate to form 1-acyl-sn-glycerol 3-phosphate (lysophosphatidic acid or LPA). The next three steps are localized to the endoplasmic reticulum membrane. The enzyme 1-acyl-sn-glycerol-3-phosphate acyltransferase converts LPA into phosphatidic acid (1,2-diacyl-sn-glycerol 3-phosphate) by esterifying an acyl-group to the sn-2 position of the glycerol backbone. Next, magnesium-dependent phosphatidate phosphatase catalyzes the conversion of phosphatidic acid into diacylglycerol. Last, the enzyme diacylglycerol O-acyltransferase synthesizes triacylglycerol from diacylglycerol and a fatty acyl-CoA.

## Reactions
1. NADH + Dihydroxyacetone phosphate + Hydrogen Ion => NAD + Glycerol 3-phosphate; catalyst: Glycerol-3-phosphate dehydrogenase [NAD(+)], cytoplasmic (GPD1)
2. Decanoyl-CoA + Glycerol 3-phosphate => Coenzyme A + LPA(10:0/0:0); catalyst: Glycerol-3-phosphate acyltransferase 1, mitochondrial (GPAM)
3. Tridecanoyl-CoA + LPA(10:0/0:0) => Coenzyme A + PA(10:0/13:0); catalyst: 1-acyl-sn-glycerol-3-phosphate acyltransferase alpha (AGPAT1)
4. Water + PA(10:0/13:0) => DG(10:0/13:0/0:0) + Phosphate; catalyst: Phosphatidate phosphatase LPIN1 (LPIN1)
5. DG(10:0/13:0/0:0) + Lauroyl-CoA => Coenzyme A + TG(10:0/13:0/12:0); catalyst: Diacylglycerol O-acyltransferase 1 (DGAT1)

## Linked pathways
Glycolysis via Dihydroxyacetone phosphate

## Proteins
Glycerol-3-phosphate acyltransferase 1, mitochondrial (GPAM, Q9HCL2); Glycerol-3-phosphate dehydrogenase [NAD(+)], cytoplasmic (GPD1, P21695); 1-acyl-sn-glycerol-3-phosphate acyltransferase alpha (AGPAT1, Q99943); Diacylglycerol O-acyltransferase 1 (DGAT1, O75907); Phosphatidate phosphatase LPIN1 (LPIN1, Q14693)

## Metabolites
Coenzyme A; DG(10:0/13:0/0:0); Decanoyl-CoA; Dihydroxyacetone phosphate; Glycerol 3-phosphate; Hydrogen Ion; LPA(10:0/0:0); Lauroyl-CoA; NAD; NADH; PA(10:0/13:0); Phosphate; TG(10:0/13:0/12:0); Tridecanoyl-CoA; Water

## References
PMID 18238778, PMID 21873652, PMID 16214399, PMID 8944226, PMID 24549054, PMID 7772607, PMID 14702039, PMID 17974005